# De Novo Triacylglycerol Biosynthesis TG(14:1(9Z)/20:3(8Z,11Z,14Z)/20:1(11Z)) (SMP0159164)

Organism: Bos taurus
Category: Metabolite Pathway / Metabolic
Propagated by homology from SMP0032583

## Reactions among these elements
1. Dihydroxyacetone phosphate + NADH => Glycerol 3-phosphate + NAD; catalyst: Glycerol-3-phosphate dehydrogenase [NAD(+)], cytoplasmic (GPD1)
2. Myristoleoyl-CoA + Glycerol 3-phosphate => Coenzyme A + LysoPA(14:1(9Z)/0:0); catalyst: Glycerol-3-phosphate acyltransferase (GNPAT)
3. LysoPA(14:1(9Z)/0:0) + Dihomo-γ-Linolenoyl-CoA => Coenzyme A + PA(14:1(9Z)/20:3(8Z,11Z,14Z)); catalyst: 1-Acyl-sn-glycerol-3-phosphate acyltransferase (AGPAT1)
4. PA(14:1(9Z)/20:3(8Z,11Z,14Z)) + Water => DG(14:1(9Z)/20:3(8Z,11Z,14Z)/0:0) + Phosphate; catalyst: Phosphatidate phosphatase
5. DG(14:1(9Z)/20:3(8Z,11Z,14Z)/0:0) + Gondoyl-CoA => TG(14:1(9Z)/20:3(8Z,11Z,14Z)/20:1(11Z)) + Coenzyme A; catalyst: Diacylglycerol O-acyltransferase

## Proteins
Glycerol-3-phosphate dehydrogenase [NAD(+)], cytoplasmic (GPD1, Q5EA88)

## Metabolites
Coenzyme A; DG(14:1(9Z)/20:3(8Z,11Z,14Z)/0:0); Dihomo-γ-Linolenoyl-CoA; Dihydroxyacetone phosphate; Glycerol 3-phosphate; Gondoyl-CoA; Hydrogen Ion; LysoPA(14:1(9Z)/0:0); Myristoleoyl-CoA; NAD; NADH; PA(14:1(9Z)/20:3(8Z,11Z,14Z)); Phosphate; TG(14:1(9Z)/20:3(8Z,11Z,14Z)/20:1(11Z)); Water

## Summary
A triglyceride (TG, triacylglycerol, TAG, or triacylglyceride) is an ester derived from glycerol and three fatty acids. Triglycerides are the main constituents of body fat in humans and other animals, as well as vegetable fat. They are also present in the blood to enable the bidirectional transference of adipose fat and blood glucose from the liver, and are a major component of human skin oils. (Wikipedia) De novo biosynthesis of triglycerides is also known as the phosphatidic acid pathway, and it is mainly associated with the liver and adipose tissue. All membrane-localized enzymes are coloured dark green in the image. First, dihydroxyacetone phosphate (or glycerone phosphate) from glycolysis is used by the cytosolic enzyme glycerol-3-phosphate dehydrogenase [NAD(+)] to synthesize sn-glycerol 3-phosphate. Second, the mitochondrial outer membrane enzyme glycerol-3-phosphate acyltransferase esterifies an acyl-group to the sn-1 position of sn-glycerol 3-phosphate to form 1-acyl-sn-glycerol 3-phosphate (lysophosphatidic acid or LPA). The next three steps are localized to the endoplasmic reticulum membrane. The enzyme 1-acyl-sn-glycerol-3-phosphate acyltransferase converts LPA into phosphatidic acid (1,2-diacyl-sn-glycerol 3-phosphate) by esterifying an acyl-group to the sn-2 position of the glycerol backbone. Next, magnesium-dependent phosphatidate phosphatase catalyzes the conversion of phosphatidic acid into diacylglycerol. Last, the enzyme diacylglycerol O-acyltransferase synthesizes triacylglycerol from diacylglycerol and a fatty acyl-CoA.

## References
PMID 16305752, PMID 16276094, PMID 11860120, PMID 19393038, PMID 11827942, PMID 12077321